Pathway: Degradation of aromatic compounds - Bacillus pseudomycoides 219298
KEGG pathway bmyc01220
Organism: Bacillus pseudomycoides 219298 (Prokaryotes > Bacteria > Bacilli > Bacillus)
The steps and any description are KEGG's general ones. This genome's genes are matched to them by orthology.
Class: Pathway map

## Catechol meta-cleavage, catechol => acetyl-CoA / 4-methylcatechol => propanoyl-CoA (module M00569, complete in this genome)
1. Catechol => 2-Hydroxymuconate semialdehyde. Catechol + Oxygen <=> 2-Hydroxymuconate semialdehyde (R00816, EC 1.13.11.2). Catalysed by catechol 2,3-dioxygenase: DJ92_1457.
2. 2-Hydroxymuconate semialdehyde => 2-Hydroxymuconate. 2-Hydroxymuconate semialdehyde + NAD+ + H2O <=> 2-Hydroxymuconate + NADH + H+ (R02762, EC 1.2.1.85). Catalysed by aminomuconate-semialdehyde/2-hydroxymuconate-6-semialdehyde dehydrogenase: DJ92_4635.
3. 2-Hydroxymuconate <=> gamma-Oxalocrotonate (R03966, EC 5.3.2.6). Catalysed by 4-oxalocrotonate tautomerase: DJ92_2465, dmpI (DJ92_4640).
4. gamma-Oxalocrotonate => 2-Hydroxy-2,4-pentadienoate. gamma-Oxalocrotonate <=> 2-Hydroxy-2,4-pentadienoate + CO2 (R02602, EC 4.1.1.77). Catalysed by 2-oxo-3-hexenedioate decarboxylase: DJ92_4639.
5. 2-Hydroxy-2,4-pentadienoate => 4-Hydroxy-2-oxopentanoate. 2-Hydroxy-2,4-pentadienoate + H2O <=> 4-Hydroxy-2-oxopentanoate (R02601, EC 4.2.1.80). Catalysed by 2-keto-4-pentenoate hydratase: DJ92_4636.
6. 4-Hydroxy-2-oxopentanoate => Pyruvate + Acetaldehyde. Acetaldehyde + Pyruvate <=> 4-Hydroxy-2-oxopentanoate (R00750, EC 4.1.3.39). Catalysed by 4-hydroxy 2-oxovalerate aldolase: dmpG (DJ92_4638).
7. Acetaldehyde => Acetyl-CoA. Acetaldehyde + CoA + NAD+ <=> Acetyl-CoA + NADH + H+ (R00228, EC 1.2.1.10). Catalysed by acetaldehyde dehydrogenase / alcohol dehydrogenase: DJ92_1466; acetaldehyde dehydrogenase: DJ92_4637.
8. New starting compound: 4-Methylcatechol => 2-Hydroxy-5-methyl-cis,cis-muconic semialdehyde. 4-Methylcatechol + Oxygen <=> 2-Hydroxy-5-methyl-cis,cis-muconic semialdehyde (R05295, EC 1.13.11.2). Catalysed by catechol 2,3-dioxygenase: DJ92_1457.
9. 2-Hydroxy-5-methyl-cis,cis-muconic semialdehyde => 2-Hydroxy-5-methyl-cis,cis-muconate. 2-Hydroxy-5-methyl-cis,cis-muconic semialdehyde + NAD+ + H2O <=> 2-Hydroxy-5-methyl-cis,cis-muconate + NADH + H+ (R05353, EC 1.2.1.85). Catalysed by aminomuconate-semialdehyde/2-hydroxymuconate-6-semialdehyde dehydrogenase: DJ92_4635.
10. 2-Hydroxy-5-methyl-cis,cis-muconate <=> 2-Oxo-5-methyl-cis-muconate (R05389, EC 5.3.2.6). Catalysed by 4-oxalocrotonate tautomerase: DJ92_2465, dmpI.
11. 2-Oxo-5-methyl-cis-muconate => 2-Hydroxy-cis-hex-2,4-dienoate. 2-Oxo-5-methyl-cis-muconate <=> 2-Hydroxy-cis-hex-2,4-dienoate + CO2 (R05374, EC 4.1.1.77). Catalysed by 2-oxo-3-hexenedioate decarboxylase: DJ92_4639.
12. 2-Hydroxy-cis-hex-2,4-dienoate => 4-Hydroxy-2-oxohexanoic acid. Reaction R05864. No gene is listed for this step.
13. 4-Hydroxy-2-oxohexanoic acid => Pyruvate + Propanal. Reaction R05298. No gene is listed for this step.
14. Propanal => Propanoyl-CoA. Reaction R09097. No gene is listed for this step.

## Further reactions
2-Carboxy-2,5-dihydro-5-oxofuran-2-acetate => 2-Oxo-2,3-dihydrofuran-5-acetate. 2-Carboxy-2,5-dihydro-5-oxofuran-2-acetate <=> 2-Oxo-2,3-dihydrofuran-5-acetate + CO2 (R03470, EC 4.1.1.44). Catalysed by 4-carboxymuconolactone decarboxylase: DJ92_3713.
2,3-Dihydroxytoluene => 2-Hydroxy-6-keto-2,4-heptadienoate. 2,3-Dihydroxytoluene + Oxygen <=> 2-Hydroxy-6-keto-2,4-heptadienoate (R04089, EC 1.13.11.2). Catalysed by catechol 2,3-dioxygenase: DJ92_1457.
4-Hydroxyphenylacetate => 3,4-Dihydroxyphenylacetate. 4-Hydroxyphenylacetate + Oxygen + NADH + H+ <=> 3,4-Dihydroxyphenylacetate + NAD+ + H2O (R02698, EC 1.14.14.9). Catalysed by anthranilate 3-monooxygenase (FAD) / 4-hydroxyphenylacetate 3-monooxygenase: DJ92_4629.
3-Vinylcatechol => 2-Hydroxy-6-oxoocta-2,4,7-trienoate. 3-Vinylcatechol + Oxygen <=> 2-Hydroxy-6-oxoocta-2,4,7-trienoate (R05404, EC 1.13.11.2). Catalysed by catechol 2,3-dioxygenase: DJ92_1457.
1-Hydroxymethylnaphthalene => 1-Naphthaldehyde. 1-Hydroxymethylnaphthalene + NAD+ <=> 1-Naphthaldehyde + NADH + H+ (R06917, EC 1.1.1.1). Catalysed by acetaldehyde dehydrogenase / alcohol dehydrogenase: DJ92_1466; alcohol dehydrogenase, propanol-preferring: adhT (DJ92_1658).
(2-Naphthyl)methanol => 2-Naphthaldehyde. (2-Naphthyl)methanol + NAD+ <=> 2-Naphthaldehyde + NADH + H+ (R06927, EC 1.1.1.1). Catalysed by acetaldehyde dehydrogenase / alcohol dehydrogenase: DJ92_1466; alcohol dehydrogenase, propanol-preferring: adhT.

## Modules complete in this genome
Catechol meta-cleavage, catechol => acetyl-CoA / 4-methylcatechol => propanoyl-CoA (M00569)
